One subsystem of blankName (SysBioChalmers/Yarrowia_Multifactor), a genome-scale metabolic model of Yarrowia lipolytica CLIB122: 16 reactions and 10 genes.

1. D-sorbitol dehydrogenase (D-fructose producing)
   NAD + D-glucitol + 4.23064 prot_Q6C648 -> H+_p+1 + NADH + D-fructose  (cytoplasm)
   Genes: YALI0E12463g

2. mannose-1-phosphate guanylyltransferase
   H+_p+1 + GTP + D-mannose 1-phosphate + 0.760472 prot_Q6CCU3 -> diphosphate + GDP-alpha-D-mannose  (cytoplasm)
   Genes: YALI0C06490g

3. mannitol dehydrogenase (reversible)
   H+_p+1 + NADPH + D-fructose + 0.122083 prot_Q6CEE9 -> D-mannitol + NADP(+)  (cytoplasm)
   Genes: YALI0B16192g

4. mannitol dehydrogenase
   D-mannitol + NADP(+) + 0.461302 prot_Q6CEE9 -> H+_p+1 + NADPH + D-fructose  (cytoplasm)
   Genes: YALI0B16192g

5. hexokinase (D-fructose:ATP)
   ATP + D-fructose + 0.26384 prot_F2Z672 -> H+_p+1 + ADP + D-fructose 6-phosphate  (cytoplasm)
   Genes: YALI0B22308g

6. mannose-6-phosphate isomerase (reversible)
   D-fructose 6-phosphate + 0.0898306 prot_Q6CE59 -> D-mannose 6-phosphate  (cytoplasm)
   Genes: YALI0B18348g

7. mannose-6-phosphate isomerase
   D-mannose 6-phosphate + 0.566678 prot_Q6CE59 -> D-fructose 6-phosphate  (cytoplasm)
   Genes: YALI0B18348g

8. 6-phosphofructo-2-kinase
   ATP + D-fructose 6-phosphate + 0.477621 prot_Q6C045 -> H+_p+1 + ADP + beta-D-fructose 2,6-bisphosphate  (cytoplasm)
   Genes: YALI0F27885g

9. fructose-2,6-bisphosphate 2-phosphatase
   beta-D-fructose 2,6-bisphosphate + H2O + 4.52472 prot_Q6C5J2 -> D-fructose 6-phosphate + phosphate  (cytoplasm)
   Genes: YALI0E17633g

10. 6-phosphofructo-2-kinase
   ATP + D-fructose 6-phosphate + 0.349361 prot_Q6C8B6 -> H+_p+1 + ADP + beta-D-fructose 2,6-bisphosphate  (cytoplasm)
   Genes: YALI0D21010g

11. phosphomannomutase (reversible)
   D-mannose 6-phosphate + 0.100128 prot_Q6C985 -> D-mannose 1-phosphate  (cytoplasm)
   Genes: YALI0D13112g

12. phosphomannomutase
   D-mannose 1-phosphate + 0.092998 prot_Q6C985 -> D-mannose 6-phosphate  (cytoplasm)
   Genes: YALI0D13112g

13. hexokinase (D-mannose:ATP)
   ATP + D-mannose + 0.26384 prot_F2Z672 -> H+_p+1 + ADP + D-mannose 6-phosphate  (cytoplasm)
   Genes: YALI0B22308g

14. L-sorbitol dehydrogenase (L-sorbose-producing)
   NAD + L-glucitol + 4.23064 prot_Q6C648 -> H+_p+1 + NADH + L-sorbose  (cytoplasm)
   Genes: YALI0E12463g

15. D-fructose 1-phosphate D-glyceraldehyde-3-phosphate-lyase
   D-fructose 1-phosphate + 1.35305 prot_Q6C4K5 -> D-glyceraldehyde + dihydroxyacetone phosphate  (cytoplasm)
   Genes: YALI0E26004g

16. D-fructose 1-phosphate D-glyceraldehyde-3-phosphate-lyase (reversible)
   D-glyceraldehyde + dihydroxyacetone phosphate + 1.11824 prot_Q6C4K5 -> D-fructose 1-phosphate  (cytoplasm)
   Genes: YALI0E26004g

Genes: YALI0E26004g, YALI0E12463g, YALI0E17633g, YALI0B22308g, YALI0C06490g, YALI0B18348g, YALI0D13112g, YALI0F27885g, YALI0D21010g, YALI0B16192g

Subsystem: Fructose and mannose metabolism